One subsystem of AGORA2 Helicobacter pylori 52, a genome-scale metabolic model of Helicobacter pylori 52, version 2.01: 4 reactions and 3 genes.
Reactions are grouped by the subsystem they have in other AGORA2 strains.

1. Propanoate:CoA ligase (AMP-forming) irreversible
   ATP + proton + Propionate => Propinol adenylate + Diphosphate  (cytoplasm)
   Genes: HPKB_RS02085 or WP_001190265.1

2. Propinol Adenylate:Coa Ligase (AMP-Forming) Ec:6.2.1.17 Ec:6.2.1.1
   Propinol adenylate + Coenzyme A <=> AMP + proton + Propanoyl-CoA  (cytoplasm)
   Genes: WP_001190265.1 or HPKB_RS02085

3. Isocitrate:NADP+ Oxidoreductase (Decarboxylating) Ec:1.1.1.42
   Isocitrate + Nicotinamide adenine dinucleotide phosphate <=> oxalatosuccinate(3-) + proton + Nicotinamide adenine dinucleotide phosphate - reduced  (cytoplasm)
   Genes: HPKB_RS06560

4. Oxalosuccinate:NADP+ Oxidoreductase (Decarboxylating) Ec:1.1.1.42
   oxalatosuccinate(3-) + proton => 2-Oxoglutarate + Carbon dioxide  (cytoplasm)
   Genes: HPKB_RS06560

Subsystem: Unassigned